Citrate cycle (TCA cycle) in an organism or community that the file does not name
Subsystem of model_acaldus2 (ruirnunes/MicrobialCommunity), a genome-scale metabolic model of an organism or community that the file does not name. It holds 14 reactions and 18 genes.

1. (S)-Malate <=> Fumarate + H2O, EC 4.2.1.2
   (S)-Malate <=> Fumarate + H2O  (cytoplasmic)
   Genes: Atc_0409

2. Orthophosphate + ADP + Succinyl-CoA <=> ATP + CoA + Succinate, EC 6.2.1.5
   Succinyl-CoA + ADP + Orthophosphate <=> Succinate + CoA + ATP  (cytoplasmic)
   Genes: Atc_2437 and Atc_2439

3. (S)-Malate + NAD+ <=> Oxaloacetate + NADH + H+, EC 1.1.1.37, 1.1.1.299
   (S)-Malate + NAD+ <=> Oxaloacetate + NADH + H+  (cytoplasmic)
   Genes: Atc_0814

4. Acetyl-CoA + H2O + Oxaloacetate => Citrate + CoA, EC 2.3.3.3, 2.3.3.1
   Oxaloacetate + H2O + Acetyl-CoA => CoA + Citrate  (cytoplasmic)
   Genes: Atc_0272

5. Citrate <=> cis-Aconitate + H2O, EC 4.2.1.3
   Citrate <=> cis-Aconitate + H2O  (cytoplasmic)
   Genes: Atc_2441

6. Isocitrate <=> cis-Aconitate + H2O, EC 4.2.1.3
   Isocitrate <=> cis-Aconitate + H2O  (cytoplasmic)
   Genes: Atc_2441

7. Citrate <=> Isocitrate, EC 4.2.1.3
   Citrate <=> Isocitrate  (cytoplasmic)
   Genes: Atc_2441

8. Isocitrate + NADP+ <=> Oxalosuccinate + NADPH + H+, EC 3.5.4.13
   NADP+ + Isocitrate <=> Oxalosuccinate + NADPH + H+  (cytoplasmic)
   Genes: Atc_2500

9. Oxalosuccinate <=> 2-Oxoglutarate + CO2, EC 1.1.1.42
   Oxalosuccinate <=> CO2 + 2-Oxoglutarate  (cytoplasmic)
   Genes: Atc_2440

10. Isocitrate + NADP+ <=> 2-Oxoglutarate + CO2 + NADPH + H+
   NADP+ + Isocitrate <=> NADPH + CO2 + 2-Oxoglutarate + H+  (cytoplasmic)

11. CoA + [Dihydrolipoyllysine-residue acetyltransferase] S-acetyldihydrolipoyllysine => Enzyme N6-(dihydrolipoyl)lysine + Acetyl-CoA, EC 2.3.1.12
   CoA + [Dihydrolipoyllysine-residue acetyltransferase] S-acetyldihydrolipoyllysine => Enzyme N6-(dihydrolipoyl)lysine + Acetyl-CoA  (cytoplasmic)
   Genes: Atc_1325

12. NAD+ + Enzyme N6-(dihydrolipoyl)lysine <=> NADH + Enzyme N6-(lipoyl)lysine + H+, EC 1.8.1.4
   NAD+ + Enzyme N6-(dihydrolipoyl)lysine <=> Enzyme N6-(lipoyl)lysine + NADH + H+  (cytoplasmic)
   Genes: Atc_0278 or Atc_1002 or Atc_2277

13. Enzyme N6-(lipoyl)lysine + 2-(alpha-Hydroxyethyl)thiamine diphosphate => Thiamin diphosphate + [Dihydrolipoyllysine-residue acetyltransferase] S-acetyldihydrolipoyllysine, EC 1.2.4.1
   Enzyme N6-(lipoyl)lysine + 2-(alpha-Hydroxyethyl)thiamine diphosphate => Thiamin diphosphate + [Dihydrolipoyllysine-residue acetyltransferase] S-acetyldihydrolipoyllysine  (cytoplasmic)
   Genes: Atc_0280 or Atc_1327 or Atc_0279 or Atc_1326

14. Pyruvate + Thiamin diphosphate => 2-(alpha-Hydroxyethyl)thiamine diphosphate + CO2, EC 4.1.1.1, 2.2.1.6, 1.2.4.1
   Thiamin diphosphate + Pyruvate => 2-(alpha-Hydroxyethyl)thiamine diphosphate + CO2  (cytoplasmic)
   Genes: Atc_1766 or Atc_0280 or Atc_0279 or Atc_1765 or Atc_1327 or Atc_1326

Genes: Atc_2441, Atc_2440, Atc_1325, Atc_0272, Atc_0409, Atc_2500, Atc_1766, Atc_0280, Atc_0279, Atc_1765, Atc_1327, Atc_1326, Atc_0278, Atc_1002, Atc_2277, Atc_2437, Atc_2439, Atc_0814